BOFsensitivity_Pt (jdtibochab/sensitivityAnalysis): Nucleotide metabolism: Purine metabolism
Organism: Phaeodactylum tricornutum CCAP 1055/1
76 reactions and 52 genes.

- ATP + AMP => 2 ADP in the cytosol. Adenylate kinase (EC 2.7.4.3), encoded by PHATRDRAFT_12436 or PHATRDRAFT_7072 or PHATRDRAFT_38261.
- H+ + H2O + AMP => Ammonium + IMP in the cytosol. Adenosine monophosphate deaminase (EC 3.5.4.17, 3.5.4.6), encoded by PHATRDRAFT_800.
- H2O + NAD+ + IMP => H+ + NADH + Xanthosine 5'-phosphate in the cytosol. IMP dehydrogenase (EC 1.1.1.205), encoded by PHATRDRAFT_31718.
- ATP + Ammonium + Xanthosine 5'-phosphate => 2 H+ + Diphosphate + AMP + GMP in the cytosol. GMP synthase (EC 6.3.5.2), encoded by PHATRDRAFT_27735.
- 5-Phospho-alpha-D-ribose 1-diphosphate + Guanine <=> Diphosphate + GMP in the cytosol. Guanine phosphoribosyltransferase (EC 2.4.2.22, 2.4.2.7, 2.4.2.8), encoded by PHATRDRAFT_6834.
- H2O + GMP <=> Phosphate + Guanosine in the cytosol. 5'-nucleotidase (GMP) (EC 3.1.3.5), encoded by PHATRDRAFT_1784 or PHATRDRAFT_1358.
- Phosphate + Guanosine <=> Guanine + Alpha-D-Ribose 1-phosphate in the cytosol. Purine-nucleoside phosphorylase (Guanosine) (EC 2.4.2.1, 2.4.2.15), encoded by PHATRDRAFT_15948 [Phatr3_EG02569].
- H+ + H2O + Guanine => Ammonium + Xanthine in the cytosol. Guanine deaminase (EC 3.5.4.3), encoded by PHATRDRAFT_1769.
- 5-Phospho-alpha-D-ribose 1-diphosphate + Xanthine <=> Diphosphate + Xanthosine 5'-phosphate in the cytosol. Xanthine phosphoribosyltransferase (EC 2.4.2.22, 2.4.2.8), encoded by PHATRDRAFT_35566.
- H2O + ATP + L-Glutamine + Xanthosine 5'-phosphate => 2 H+ + Diphosphate + AMP + L-Glutamate + GMP in the cytosol. GMP synthase (EC 6.3.5.2), encoded by PHATRDRAFT_27735.
- ATP + GMP => ADP + GDP in the cytosol. Guanylate kinase (GMP:ATP) (EC 2.7.4.8), encoded by PHATRDRAFT_11281 or PHATRDRAFT_11131.
- H2O + Xanthosine 5'-phosphate => Phosphate + Xanthosine in the cytosol. 5'-nucleotidase (XMP) (EC 3.1.3.5), encoded by PHATRDRAFT_1784 or PHATRDRAFT_1358.
- Phosphate + Xanthosine <=> Xanthine + Alpha-D-Ribose 1-phosphate in the cytosol. Purine-nucleoside phosphorylase (Xanthosine) (EC 2.4.2.-, 2.4.2.1), encoded by PHATRDRAFT_15948 [Phatr3_EG02569].
- Phosphate + Adenosine <=> Adenine + Alpha-D-Ribose 1-phosphate in the cytosol. Purine-nucleoside phosphorylase (Adenosine) (EC 2.4.2.1), encoded by PHATRDRAFT_15948 [Phatr3_EG02569].
- 5-Phospho-alpha-D-ribose 1-diphosphate + Adenine <=> Diphosphate + AMP in the cytosol. Adenine phosphoribosyltransferase (EC 2.4.2.7, 2.4.2.8), encoded by PHATRDRAFT_6834.
- Phosphate + Deoxyadenosine <=> Adenine + 2-Deoxy-D-ribose 1-phosphate in the cytosol. Purine-nucleoside phosphorylase (Deoxyadenosine) (EC 2.4.2.1), encoded by PHATRDRAFT_15948 [Phatr3_EG02569].
- Phosphate + Deoxyguanosine <=> Guanine + 2-Deoxy-D-ribose 1-phosphate in the cytosol. Purine-nucleoside phosphorylase (Deoxyguanosine) (EC 2.4.2.1, 2.4.2.4), encoded by PHATRDRAFT_15948 [Phatr3_EG02569].
- Phosphate + Deoxyinosine <=> 2-Deoxy-D-ribose 1-phosphate + Hypoxanthine in the cytosol. Purine-nucleoside phosphorylase (Deoxyinosine) (EC 2.4.2.1, 2.4.2.4), encoded by PHATRDRAFT_15948 [Phatr3_EG02569].
- 5-Phospho-alpha-D-ribose 1-diphosphate + Hypoxanthine <=> Diphosphate + IMP in the cytosol. Hypoxanthine phosphoribosyltransferase (Hypoxanthine) (EC 2.4.2.8), encoded by PHATRDRAFT_35566.
- GTP + L-Aspartate + IMP => 2 H+ + Phosphate + GDP + N6-(1,2-Dicarboxyethyl)-AMP in the cytosol. Adenylosuccinate synthase (EC 6.3.4.4), encoded by PHATRDRAFT_26256.
- N6-(1,2-Dicarboxyethyl)-AMP => AMP + Fumarate in the cytosol. Adenylsuccinate lyase (EC 4.3.2.2), encoded by PHATRDRAFT_18087.
- (S)-2-[5-Amino-1-(5-phospho-D-ribosyl)imidazole-4-carboxamido]succinate <=> Fumarate + 5-Amino-1-(5-Phospho-D-ribosyl)imidazole-4-carboxamide in the cytosol. Adenylosuccinate lyase (EC 4.3.2.2), encoded by PHATRDRAFT_18087.
- 10-Formyltetrahydrofolate + 5-Amino-1-(5-Phospho-D-ribosyl)imidazole-4-carboxamide <=> 5,6,7,8-Tetrahydrofolate + 5-Formamido-1-(5-phospho-D-ribosyl)imidazole-4-carboxamide in the cytosol. Phosphoribosylaminoimidazolecarboxamide formyltransferase (EC 2.1.2.3), encoded by PHATRDRAFT_23429.
- H2O + IMP <=> 5-Formamido-1-(5-phospho-D-ribosyl)imidazole-4-carboxamide in the cytosol. IMP cyclohydrolase (EC 2.1.2.3, 3.5.4.10), encoded by PHATRDRAFT_23429.
- 10-Formyltetrahydrofolate + N1-(5-Phospho-D-ribosyl)glycinamide <=> H+ + 5,6,7,8-Tetrahydrofolate + N2-Formyl-N1-(5-phospho-D-ribosyl)glycinamide in the cytosol. Phosphoribosylglycinamide formyltransferase (EC 2.1.2.2), encoded by PHATRDRAFT_47067.
- H2O + ATP + L-Glutamine + N2-Formyl-N1-(5-phospho-D-ribosyl)glycinamide => H+ + Phosphate + ADP + L-Glutamate + 2-(Formamido)-N1-(5-phospho-D-ribosyl)acetamidine in the cytosol. Phosphoribosylformylglycinamidine synthase (EC 6.3.5.3), encoded by PHATRDRAFT_17772.
- ATP + 2-(Formamido)-N1-(5-phospho-D-ribosyl)acetamidine => 2 H+ + Phosphate + ADP + 5-amino-1-(5-phospho-D-ribosyl)imidazole in the cytosol. Phosphoribosylaminoimidazole synthase (EC 6.3.3.1), encoded by PHATRDRAFT_47067.
- CO2 + 5-amino-1-(5-phospho-D-ribosyl)imidazole <=> H+ + 5-amino-1-(5-phospho-D-ribosyl)imidazole-4-carboxylate in the cytosol. Phosphoribosylaminoimidazole carboxylase (EC 4.1.1.21), encoded by PHATRDRAFT_25204.
- ATP + L-Aspartate + 5-amino-1-(5-phospho-D-ribosyl)imidazole-4-carboxylate => H+ + Phosphate + ADP + (S)-2-[5-Amino-1-(5-phospho-D-ribosyl)imidazole-4-carboxamido]succinate in the cytosol. Phosphoribosylaminoimidazolesuccinocarboxamide synthase (EC 6.3.2.6), encoded by PHATRDRAFT_18080.
- H2O + IMP => Phosphate + Inosine in the cytosol. 5'-nucleotidase (IMP) (EC 3.1.3.5, 3.1.3.99), encoded by PHATRDRAFT_1784 or PHATRDRAFT_1358.
- Phosphate + Inosine <=> Alpha-D-Ribose 1-phosphate + Hypoxanthine in the cytosol. Purine-nucleoside phosphorylase (Inosine) (EC 2.4.2.1, 2.4.2.15), encoded by PHATRDRAFT_15948 [Phatr3_EG02569].
- H2O + NAD+ + Hypoxanthine => H+ + NADH + Xanthine in the cytosol. Hypoxanthine dehydrogenase (EC 1.17.1.4), encoded by PHATRDRAFT_15968.
- H2O + O2 + Xanthine => Hydrogen peroxide + Urate in the cytosol. Xanthine  oxidase (EC 1.17.3.2), encoded by PHATRDRAFT_15968.
- H2O + O2 + Urate => H+ + Hydrogen peroxide + 5-Hydroxyisourate in the cytosol. Urate oxidase (EC 1.7.3.3), encoded by PHATRDRAFT_29736.
- H2O + 5-Hydroxyisourate => 5-Hydroxy-2-oxo-4-ureido-2,5-dihydro-1H-imidazole-5-carboxylate in the cytosol. Hydroxyisourate hydrolase (EC 3.5.2.17), encoded by PHATRDRAFT_49522.
- H+ + 5-Hydroxy-2-oxo-4-ureido-2,5-dihydro-1H-imidazole-5-carboxylate => CO2 + Allantoin in the cytosol. 5-Hydroxy-2-oxo-4-ureido-2,5-dihydro-1H-imidazole-5-carboxylate decarboxylase, spontaneous, no gene assigned.
- H2O + Allantoin => H+ + Allantoate in the cytosol. Allantoinase (EC 3.5.2.5), encoded by PHATRDRAFT_35101.
- H2O + Allantoate <=> Urea + (-)-Ureidoglycolate in the cytosol. Allantoate amidinohydrolase  reversible (EC 3.5.3.4), encoded by PHATRDRAFT_3787.
- GDP + Reduced thioredoxin => H2O + Oxidized thioredoxin + DGDP in the cytosol. Ribonucleoside-diphosphate reductase (GDP) (EC 1.17.4.1), encoded by Phatr3_EG02241 and PHATRDRAFT_42726 and PHATRDRAFT_15089.
- H+ + DGDP + Phosphoenolpyruvate => Pyruvate + DGTP in the cytosol. DGTP:pyruvate 2-O-phosphotransferase, cytosol (EC 2.7.1.40), encoded by PHATRDRAFT_46001 or PK2 [PHATRDRAFT_49098] or PHATRDRAFT_54998.
- H2O + DGTP => H+ + Diphosphate + DGMP in the cytosol. Nucleoside triphosphate pyrophosphorylase (dgtp) (EC 3.6.1.-, 3.6.1.19, 3.6.1.9), encoded by PHATRDRAFT_6756.
- H2O + DGMP <=> Phosphate + Deoxyguanosine in the cytosol. 5'-nucleotidase (dGMP) (EC 3.1.3.5, 3.1.3.89), encoded by PHATRDRAFT_1784 or PHATRDRAFT_1358.
- ATP + DGMP => ADP + DGDP in the cytosol. Deoxyguanylate kinase (dGMP:ATP) (EC 2.7.4.12, 2.7.4.13, 2.7.4.8), encoded by PHATRDRAFT_11281 or PHATRDRAFT_11131.
- ATP + DGDP => ADP + DGTP in the cytosol. Nucleoside-diphosphate kinase (ATP:dGDP) (EC 2.7.4.6), encoded by NDK2 [PHATRDRAFT_42104] or NDK1 [PHATRDRAFT_41676].
- H+ + GDP + Phosphoenolpyruvate => Pyruvate + GTP in the cytosol. Pyruvate kinase(3) (EC 2.7.1.40), encoded by PHATRDRAFT_46001 or PK2 [PHATRDRAFT_49098] or PHATRDRAFT_54998.
- ADP + Reduced thioredoxin => H2O + Oxidized thioredoxin + DADP in the cytosol. Ribonucleoside-diphosphate reductase (ADP) (EC 1.17.4.1), encoded by Phatr3_EG02241 and PHATRDRAFT_42726 and PHATRDRAFT_15089.
- H+ + Phosphoenolpyruvate + DADP => Pyruvate + DATP in the cytosol. DATP:pyruvate O2-phosphotransferase Purine metabolism EC:2.7.1.40, encoded by PHATRDRAFT_46001 or PK2 [PHATRDRAFT_49098] or PHATRDRAFT_54998.
- ATP + DADP => ADP + DATP in the cytosol. Nucleoside-diphosphate kinase (ATP:dADP) (EC 2.7.4.6), encoded by NDK2 [PHATRDRAFT_42104] or NDK1 [PHATRDRAFT_41676].
- H+ + ATP + Sulfate => Diphosphate + Adenosine 5'-phosphosulfate in the chloroplast. ATP:Sulfate adenylyltransferase, chloroplast, encoded by PHATRDRAFT_42282.
- ATP + DAMP => ADP + DADP in the cytosol. Deoxyadenylate kinase (EC 2.7.4.11, 2.7.4.13, 2.7.4.3), encoded by PHATRDRAFT_12436 or PHATRDRAFT_7072 or PHATRDRAFT_38261.
- ATP + Ammonium + CO2 => 2 H+ + ADP + Carbamoyl phosphate in the mitochondrion. Carbamate kinase, encoded by PHATRDRAFT_24238.
- H2O + L-Glutamine + 5-Phospho-alpha-D-ribose 1-diphosphate => Diphosphate + L-Glutamate + 5-Phospho-beta-D-ribosylamine in the cytosol. Glutamine phosphoribosyldiphosphate amidotransferase (EC 2.4.2.14), encoded by PHATRDRAFT_1840.
- ATP + Glycine + 5-Phospho-beta-D-ribosylamine => H+ + Phosphate + ADP + N1-(5-Phospho-D-ribosyl)glycinamide in the cytosol. Phosphoribosylglycinamide synthase (EC 6.3.4.13), encoded by PHATRDRAFT_47067.
- H2O + ADP => H+ + Phosphate + AMP in the cytosol. Nucleoside diphosphatase  ADP (EC 3.1.3, 3.1.3.2, 3.6.1.15), encoded by PHATRDRAFT_draft1628.
- H2O + GDP => H+ + Phosphate + GMP in the cytosol. Nucleoside diphosphatase  GDP (EC 3.6.1.42, 3.6.1.5, 3.6.1.6), encoded by PHATRDRAFT_draft1628.
- H2O + GTP => H+ + Phosphate + GDP in the cytosol. Nucleoside-triphosphatase (GTP) (EC 3.6.1.15, 3.6.1.5, 3.6.5.1), encoded by PHATRDRAFT_draft1628.
- H2O + IDP => H+ + Phosphate + IMP in the cytosol. IDP-apyrase (EC 3.6.1.5, 3.6.1.6, 3.6.1.64), encoded by PHATRDRAFT_draft1628.
- H+ + Phosphate + IDP => H2O + ITP in the cytosol. Nucleoside-triphosphatase (ITP) (EC 3.6.1, 3.6.1.5), encoded by PHATRDRAFT_draft1628.
- H2O + ITP => H+ + Diphosphate + IMP in the cytosol. Nucleoside triphosphate pyrophosphorylase (itp) (EC 3.6.1.-, 3.6.1.8, 3.6.1.9), encoded by PHATRDRAFT_6756.
- H2O + AMP => Phosphate + Adenosine in the cytosol. 5'-nucleotidase (AMP) (EC 3.1.3.5), encoded by PHATRDRAFT_1784 or PHATRDRAFT_1358.
- ATP + Adenosine => H+ + ADP + AMP in the cytosol. Adenosine kinase (EC 2.7.1.20, 2.7.1.74), encoded by PHATRDRAFT_51242.
- H+ + H2O + Adenosine => Ammonium + Inosine in the cytosol. Adenosine deaminase (EC 3.5.4.4), encoded by PHATRDRAFT_22117.
- H2O + DAMP <=> Phosphate + Deoxyadenosine in the cytosol. 5'-nucleotidase (dAMP) (EC 3.1.3.5, 3.1.3.89), encoded by PHATRDRAFT_1784 or PHATRDRAFT_1358.
- H+ + H2O + Deoxyadenosine => Ammonium + Deoxyinosine in the cytosol. Deoxyadenosine deaminase (EC 3.5.4.4), encoded by PHATRDRAFT_22117.
- ATP + IDP => ADP + ITP in the cytosol. Nucleoside diphosphate kinase  ATPIDP (EC 2.7.4.6), encoded by NDK2 [PHATRDRAFT_42104] or NDK1 [PHATRDRAFT_41676].
- ATP + GDP => ADP + GTP in the cytosol. Nucleoside-diphosphate kinase (ATP:GDP) (EC 2.7.4.6), encoded by NDK2 [PHATRDRAFT_42104] or NDK1 [PHATRDRAFT_41676].
- H2O + GTP => H+ + Diphosphate + GMP in the cytosol. Nucleoside triphosphate pyrophosphorylase (gtp) (EC 3.6.1.-, 3.6.1.8, 3.6.1.9), encoded by PHATRDRAFT_6756.
- H+ + ATP + Sulfate => Diphosphate + Adenosine 5'-phosphosulfate in the cytosol. Sulfate adenylyltransferase (EC 2.7.7.4), encoded by PHATRDRAFT_19901.
- H2O + P1,P3-Bis(5'-adenosyl) triphosphate => 2 H+ + ADP + AMP in the cytosol. Dinucleosidetriphosphatase (EC 3.6.1.29), encoded by PHATRDRAFT_10458.
- H2O + P1,P4-Bis(5'-adenosyl) tetraphosphate => 2 H+ + 2 ADP in the cytosol. Ap4A hydrolase (EC 3.6.1.41), encoded by PHATRDRAFT_47351.
- ATP => Diphosphate + CAMP in the cytosol. Adenylate cyclase (EC 4.6.1.1), encoded by PHATRDRAFT_4823.
- H2O + CAMP => H+ + AMP in the cytosol. 3',5'-cyclic-nucleotide phosphodiesterase (EC 3.1.4.17, 3.1.4.53), encoded by PHATRDRAFT_draft1656.
- GTP => Diphosphate + 3',5'-Cyclic GMP in the cytosol. Guanylate cyclase (EC 4.6.1.1, 4.6.1.2), encoded by PHATRDRAFT_43826 or Phatr3_EG02265 or PHATRDRAFT_draft1265.
- ATP + GTP => AMP + Guanosine 3'-diphosphate 5'-triphosphate in the cytosol. ATP:GTP 3'-diphosphotransferase (EC 2.7.6.5), encoded by PHATRDRAFT_11099.
- H2O + Guanosine 3'-diphosphate 5'-triphosphate <=> H+ + Phosphate + Guanosine 3',5'-bis(diphosphate) in the cytosol. Guanosine-5'-triphosphate,3'-diphosphate diphosphatase (EC 3.6.1.11, 3.6.1.40), encoded by PHATRDRAFT_35580.
- H2O + Guanosine 3',5'-bis(diphosphate) => H+ + Diphosphate + GDP in the cytosol. PPGPP phosphohydrolase (EC 3.1.7.2), encoded by PHATRDRAFT_7629.